One subsystem of Path2Models BMID000000142363, a genome-scale metabolic model of Shewanella baltica OS117: 1 reaction and 1 gene.
The model assigns no subsystems; reactions are grouped by the KEGG pathway of their KEGG reaction, so a group may be only a fragment of its pathway. Arrows are two-way because the pipeline did not curate directions.

reaction | equation | compartment | EC | gene rule | PMID
delta2-isopentenyl-diphosphate:tRNA isopentenyltransferase | Dimethylallyl diphosphate + polynucleotide <-> diphosphate(3-) + tRNA containing 6-isopentenyladenosine | intracellular | 2.5.1.75, 2.5.1.8 | Sbal117_0659 | -

Subsystem: Zeatin biosynthesis